Pentose phosphate pathway in an organism or community that the file does not name
Subsystem of bin79.mdl (vicru93/Community-scale-metabolic-modelling-in-AD), a genome-scale metabolic model of an organism or community that the file does not name. It holds 7 reactions and 14 genes.
The model file names no subsystems; reactions are grouped by the subsystem or pathway that their identifiers have in BiGG, VMH, KEGG or MetaCyc, so a group may be only a fragment of its pathway.

- deoxyribose-5-phosphate ⇌ Acetaldehyde + Glyceraldehyde3-phosphate in the cytosol. 2-deoxy-D-ribose-5-phosphate acetaldehyde-lyase (D-glyceraldehyde-3-phosphate-forming) (EC 4.1.2.4), encoded by bin79.fa_assembly.RAST.CDS.238 and bin79.fa_assembly.RAST.CDS.238_mRNA.
- Glyceraldehyde3-phosphate + Sedoheptulose7-phosphate ⇌ D-fructose-6-phosphate + D-Erythrose4-phosphate in the cytosol. sedoheptulose-7-phosphate:D-glyceraldehyde-3-phosphate glyceronetransferase (EC 2.2.1.2), encoded by bin79.fa_assembly.RAST.CDS.815_mRNA and bin79.fa_assembly.RAST.CDS.815.
- Glyceraldehyde3-phosphate + Sedoheptulose7-phosphate ⇌ ribose-5-phosphate + D-Xylulose5-phosphate in the cytosol. Sedoheptulose-7-phosphate:D-glyceraldehyde-3-phosphate glycolaldehyde transferase (EC 2.2.1.1), encoded by bin79.fa_assembly.RAST.CDS.923_mRNA and bin79.fa_assembly.RAST.CDS.923.
- ribose-5-phosphate ⇌ D-Ribulose5-phosphate in the cytosol. D-ribose-5-phosphate aldose-ketose-isomerase (EC 5.3.1.6), encoded by bin79.fa_assembly.RAST.CDS.446 and bin79.fa_assembly.RAST.CDS.446_mRNA.
- D-Ribulose5-phosphate ⇌ D-Xylulose5-phosphate in the cytosol. D-Ribulose-5-phosphate 3-epimerase (EC 5.1.3.1), encoded by bin79.fa_assembly.RAST.CDS.399 and bin79.fa_assembly.RAST.CDS.399_mRNA.
- ATP + ribose-5-phosphate ⇌ AMP + H+ + PRPP in the cytosol. ATP:D-ribose-5-phosphate diphosphotransferase (EC 2.7.6.1), encoded by bin79.fa_assembly.RAST.CDS.443_mRNA and bin79.fa_assembly.RAST.CDS.443.
- H2O + Gluconolactone → H+ + GLCN in the cytosol. D-Glucono-1,5-lactone lactonohydrolase (EC 3.1.1.17), encoded by bin79.fa_assembly.RAST.CDS.800_mRNA and bin79.fa_assembly.RAST.CDS.800.